Transport reactions in Homo sapiens (part 9 of 21)
Subsystem of blankName (saracardoso/Metabolic_Models), a genome-scale metabolic model of Homo sapiens. It holds 4034 reactions and 586 genes.

1362. MAR06175
   glutathionyl-leukotriene C4 [cytosol] + HCO3- [cytosol] + prostaglandin C1 [extracellular] => glutathionyl-leukotriene C4 [extracellular] + HCO3- [extracellular] + prostaglandin C1 [cytosol]
   Genes: SLCO1B1
   Evidence: PMID 14579113, 11076396 Closed in the default model.

1363. MAR06263
   prostaglandin C1 [cytosol] => prostaglandin C1 [extracellular]
   Genes: SLC22A10
   Evidence: PMID 12883891, 12856180, 11023036, 1554704, 18021224, 4553030, 793184, 8725559, 8781017, 12739169 Closed in the default model.

1364. MAR06176
   HCO3- [cytosol] + prostaglandin C1 [extracellular] + S-glutathionyl-2-4-dinitrobenzene [cytosol] => HCO3- [extracellular] + prostaglandin C1 [cytosol] + S-glutathionyl-2-4-dinitrobenzene [extracellular]
   Genes: SLCO1B1
   Evidence: PMID 14579113, 11076396 Closed in the default model.

1365. MAR06177
   HCO3- [cytosol] + prostaglandin C1 [extracellular] + S-glutathionyl-ethacrynic acid [cytosol] => HCO3- [extracellular] + prostaglandin C1 [cytosol] + S-glutathionyl-ethacrynic acid [extracellular]
   Genes: SLCO1B1
   Evidence: PMID 14579113, 11076396 Closed in the default model.

1366. MAR06228
   GSH [cytosol] + HCO3- [cytosol] + prostaglandin C1 [extracellular] => GSH [extracellular] + HCO3- [extracellular] + prostaglandin C1 [cytosol]
   Genes: SLCO2A1
   Evidence: PMID 11076394, 11076396, 14579113 Closed in the default model.

1367. MAR06178
   glutathionyl-leukotriene C4 [cytosol] + HCO3- [cytosol] + prostaglandin C2 [extracellular] => glutathionyl-leukotriene C4 [extracellular] + HCO3- [extracellular] + prostaglandin C2 [cytosol]
   Genes: SLCO1B1
   Evidence: PMID 14579113, 11076396 Closed in the default model.

1368. MAR06264
   prostaglandin C2 [cytosol] => prostaglandin C2 [extracellular]
   Genes: SLC22A10
   Evidence: PMID 12883891, 12856180, 11023036, 1554704, 18021224, 4553030, 793184, 8725559, 8781017, 12739169 Closed in the default model.

1369. MAR06179
   HCO3- [cytosol] + prostaglandin C2 [extracellular] + S-glutathionyl-2-4-dinitrobenzene [cytosol] => HCO3- [extracellular] + prostaglandin C2 [cytosol] + S-glutathionyl-2-4-dinitrobenzene [extracellular]
   Genes: SLCO1B1
   Evidence: PMID 14579113, 11076396 Closed in the default model.

1370. MAR06180
   HCO3- [cytosol] + prostaglandin C2 [extracellular] + S-glutathionyl-ethacrynic acid [cytosol] => HCO3- [extracellular] + prostaglandin C2 [cytosol] + S-glutathionyl-ethacrynic acid [extracellular]
   Genes: SLCO1B1
   Evidence: PMID 14579113, 11076396 Closed in the default model.

1371. MAR06229
   GSH [cytosol] + HCO3- [cytosol] + prostaglandin C2 [extracellular] => GSH [extracellular] + HCO3- [extracellular] + prostaglandin C2 [cytosol]
   Genes: SLCO2A1
   Evidence: PMID 11076394, 11076396, 14579113 Closed in the default model.

1372. MAR06181
   glutathionyl-leukotriene C4 [cytosol] + HCO3- [cytosol] + prostaglandin D1 [extracellular] => glutathionyl-leukotriene C4 [extracellular] + HCO3- [extracellular] + prostaglandin D1 [cytosol]
   Genes: SLCO1B1
   Evidence: PMID 14579113, 11076396 Closed in the default model.

1373. MAR06265
   prostaglandin D1 [cytosol] => prostaglandin D1 [extracellular]
   Genes: SLC22A10
   Evidence: PMID 12883891, 12856180, 11023036, 1554704, 18021224, 4553030, 793184, 8725559, 8781017, 12739169 Closed in the default model.

1374. MAR06182
   HCO3- [cytosol] + prostaglandin D1 [extracellular] + S-glutathionyl-2-4-dinitrobenzene [cytosol] => HCO3- [extracellular] + prostaglandin D1 [cytosol] + S-glutathionyl-2-4-dinitrobenzene [extracellular]
   Genes: SLCO1B1
   Evidence: PMID 14579113, 11076396 Closed in the default model.

1375. MAR06183
   HCO3- [cytosol] + prostaglandin D1 [extracellular] + S-glutathionyl-ethacrynic acid [cytosol] => HCO3- [extracellular] + prostaglandin D1 [cytosol] + S-glutathionyl-ethacrynic acid [extracellular]
   Genes: SLCO1B1
   Evidence: PMID 14579113, 11076396 Closed in the default model.

1376. MAR06230
   GSH [cytosol] + HCO3- [cytosol] + prostaglandin D1 [extracellular] => GSH [extracellular] + HCO3- [extracellular] + prostaglandin D1 [cytosol]
   Genes: SLCO2A1
   Evidence: PMID 11076394, 11076396, 14579113 Closed in the default model.

1377. MAR06184
   glutathionyl-leukotriene C4 [cytosol] + HCO3- [cytosol] + prostaglandin D2 [extracellular] => glutathionyl-leukotriene C4 [extracellular] + HCO3- [extracellular] + prostaglandin D2 [cytosol]
   Genes: SLCO1B1
   Evidence: PMID 14579113, 11076396 Closed in the default model.

1378. MAR06187
   glutathionyl-leukotriene C4 [cytosol] + HCO3- [cytosol] + prostaglandin D3 [extracellular] => glutathionyl-leukotriene C4 [extracellular] + HCO3- [extracellular] + prostaglandin D3 [cytosol]
   Genes: SLCO1B1
   Evidence: PMID 14579113, 11076396 Closed in the default model.

1379. MAR06267
   prostaglandin D3 [cytosol] => prostaglandin D3 [extracellular]
   Genes: SLC22A10
   Evidence: PMID 12883891, 12856180, 11023036, 1554704, 18021224, 4553030, 793184, 8725559, 8781017, 12739169 Closed in the default model.

1380. MAR06188
   HCO3- [cytosol] + prostaglandin D3 [extracellular] + S-glutathionyl-2-4-dinitrobenzene [cytosol] => HCO3- [extracellular] + prostaglandin D3 [cytosol] + S-glutathionyl-2-4-dinitrobenzene [extracellular]
   Genes: SLCO1B1
   Evidence: PMID 14579113, 11076396 Closed in the default model.

1381. MAR06189
   HCO3- [cytosol] + prostaglandin D3 [extracellular] + S-glutathionyl-ethacrynic acid [cytosol] => HCO3- [extracellular] + prostaglandin D3 [cytosol] + S-glutathionyl-ethacrynic acid [extracellular]
   Genes: SLCO1B1
   Evidence: PMID 14579113, 11076396 Closed in the default model.

1382. MAR06232
   GSH [cytosol] + HCO3- [cytosol] + prostaglandin D3 [extracellular] => GSH [extracellular] + HCO3- [extracellular] + prostaglandin D3 [cytosol]
   Genes: SLCO2A1
   Evidence: PMID 11076394, 11076396, 14579113 Closed in the default model.

1383. MAR06190
   glutathionyl-leukotriene C4 [cytosol] + HCO3- [cytosol] + prostaglandin E1 [extracellular] => glutathionyl-leukotriene C4 [extracellular] + HCO3- [extracellular] + prostaglandin E1 [cytosol]
   Genes: SLCO1B1
   Evidence: PMID 14579113, 11076396 Closed in the default model.

1384. MAR08934
   ATP [cytosol] + H2O [cytosol] + prostaglandin E1 [cytosol] => ADP [cytosol] + H+ [cytosol] + Pi [cytosol] + prostaglandin E1 [extracellular]
   Genes: ABCC4 Closed in the default model.

1385. MAR06191
   HCO3- [cytosol] + prostaglandin E1 [extracellular] + S-glutathionyl-2-4-dinitrobenzene [cytosol] => HCO3- [extracellular] + prostaglandin E1 [cytosol] + S-glutathionyl-2-4-dinitrobenzene [extracellular]
   Genes: SLCO1B1
   Evidence: PMID 14579113, 11076396 Closed in the default model.

1386. MAR06192
   HCO3- [cytosol] + prostaglandin E1 [extracellular] + S-glutathionyl-ethacrynic acid [cytosol] => HCO3- [extracellular] + prostaglandin E1 [cytosol] + S-glutathionyl-ethacrynic acid [extracellular]
   Genes: SLCO1B1
   Evidence: PMID 14579113, 11076396 Closed in the default model.

1387. MAR06233
   GSH [cytosol] + HCO3- [cytosol] + prostaglandin E1 [extracellular] => GSH [extracellular] + HCO3- [extracellular] + prostaglandin E1 [cytosol]
   Genes: SLCO2A1
   Evidence: PMID 11076394, 11076396, 14579113 Closed in the default model.

1388. MAR06268
   prostaglandin E1 [extracellular] => prostaglandin E1 [cytosol]
   Genes: SLCO2A1 or SLCO3A1
   Evidence: PMID 12883891, 12856180, 11023036, 1554704, 18021224, 4553030, 793184, 8725559, 8781017, 12739169 Closed in the default model.

1389. MAR08933
   HCO3- [cytosol] + prostaglandin E1 [extracellular] => HCO3- [extracellular] + prostaglandin E1 [cytosol]
   Genes: SLCO2A1

1390. MAR06196
   glutathionyl-leukotriene C4 [cytosol] + HCO3- [cytosol] + prostaglandin F1alpha [extracellular] => glutathionyl-leukotriene C4 [extracellular] + HCO3- [extracellular] + prostaglandin F1alpha [cytosol]
   Genes: SLCO1B1
   Evidence: PMID 14579113, 11076396 Closed in the default model.

1391. MAR06270
   prostaglandin F1alpha [cytosol] <=> prostaglandin F1alpha [extracellular]
   Genes: SLC22A10
   Evidence: PMID 12883891, 12856180, 11023036, 1554704, 18021224, 4553030, 793184, 8725559, 8781017, 12739169

1392. MAR06197
   HCO3- [cytosol] + prostaglandin F1alpha [extracellular] + S-glutathionyl-2-4-dinitrobenzene [cytosol] => HCO3- [extracellular] + prostaglandin F1alpha [cytosol] + S-glutathionyl-2-4-dinitrobenzene [extracellular]
   Genes: SLCO1B1
   Evidence: PMID 14579113, 11076396 Closed in the default model.

1393. MAR06198
   HCO3- [cytosol] + prostaglandin F1alpha [extracellular] + S-glutathionyl-ethacrynic acid [cytosol] => HCO3- [extracellular] + prostaglandin F1alpha [cytosol] + S-glutathionyl-ethacrynic acid [extracellular]
   Genes: SLCO1B1
   Evidence: PMID 14579113, 11076396 Closed in the default model.

1394. MAR06235
   GSH [cytosol] + HCO3- [cytosol] + prostaglandin F1alpha [extracellular] => GSH [extracellular] + HCO3- [extracellular] + prostaglandin F1alpha [cytosol]
   Genes: SLCO2A1
   Evidence: PMID 11076394, 11076396, 14579113 Closed in the default model.

1395. MAR06199
   glutathionyl-leukotriene C4 [cytosol] + HCO3- [cytosol] + prostaglandin F2alpha [extracellular] => glutathionyl-leukotriene C4 [extracellular] + HCO3- [extracellular] + prostaglandin F2alpha [cytosol]
   Genes: SLCO1B1
   Evidence: PMID 14579113, 11076396 Closed in the default model.

1396. MAR06202
   glutathionyl-leukotriene C4 [cytosol] + HCO3- [cytosol] + prostaglandin F2beta [extracellular] => glutathionyl-leukotriene C4 [extracellular] + HCO3- [extracellular] + prostaglandin F2beta [cytosol]
   Genes: SLCO1B1
   Evidence: PMID 14579113, 11076396 Closed in the default model.

1397. MAR06271
   prostaglandin F2beta [cytosol] => prostaglandin F2beta [extracellular]
   Genes: SLC22A10
   Evidence: PMID 12883891, 12856180, 11023036, 1554704, 18021224, 4553030, 793184, 8725559, 8781017, 12739169 Closed in the default model.

1398. MAR06203
   HCO3- [cytosol] + prostaglandin F2beta [extracellular] + S-glutathionyl-2-4-dinitrobenzene [cytosol] => HCO3- [extracellular] + prostaglandin F2beta [cytosol] + S-glutathionyl-2-4-dinitrobenzene [extracellular]
   Genes: SLCO1B1
   Evidence: PMID 14579113, 11076396 Closed in the default model.

1399. MAR06204
   HCO3- [cytosol] + prostaglandin F2beta [extracellular] + S-glutathionyl-ethacrynic acid [cytosol] => HCO3- [extracellular] + prostaglandin F2beta [cytosol] + S-glutathionyl-ethacrynic acid [extracellular]
   Genes: SLCO1B1
   Evidence: PMID 14579113, 11076396 Closed in the default model.

1400. MAR06237
   GSH [cytosol] + HCO3- [cytosol] + prostaglandin F2beta [extracellular] => GSH [extracellular] + HCO3- [extracellular] + prostaglandin F2beta [cytosol]
   Genes: SLCO2A1
   Evidence: PMID 11076394, 11076396, 14579113 Closed in the default model.

1401. MAR06205
   glutathionyl-leukotriene C4 [cytosol] + HCO3- [cytosol] + prostaglandin G2 [extracellular] => glutathionyl-leukotriene C4 [extracellular] + HCO3- [extracellular] + prostaglandin G2 [cytosol]
   Genes: SLCO1B1
   Evidence: PMID 14579113, 11076396 Closed in the default model.

1402. MAR06272
   prostaglandin G2 [cytosol] => prostaglandin G2 [extracellular]
   Genes: SLC22A10
   Evidence: PMID 12883891, 12856180, 11023036, 1554704, 18021224, 4553030, 793184, 8725559, 8781017, 12739169 Closed in the default model.

1403. MAR06206
   HCO3- [cytosol] + prostaglandin G2 [extracellular] + S-glutathionyl-2-4-dinitrobenzene [cytosol] => HCO3- [extracellular] + prostaglandin G2 [cytosol] + S-glutathionyl-2-4-dinitrobenzene [extracellular]
   Genes: SLCO1B1
   Evidence: PMID 14579113, 11076396 Closed in the default model.

1404. MAR01306
   prostaglandin G2 [cytosol] => prostaglandin G2 [endoplasmic reticulum] Closed in the default model.

1405. MAR06207
   HCO3- [cytosol] + prostaglandin G2 [extracellular] + S-glutathionyl-ethacrynic acid [cytosol] => HCO3- [extracellular] + prostaglandin G2 [cytosol] + S-glutathionyl-ethacrynic acid [extracellular]
   Genes: SLCO1B1
   Evidence: PMID 14579113, 11076396 Closed in the default model.

1406. MAR06238
   GSH [cytosol] + HCO3- [cytosol] + prostaglandin G2 [extracellular] => GSH [extracellular] + HCO3- [extracellular] + prostaglandin G2 [cytosol]
   Genes: SLCO2A1
   Evidence: PMID 11076394, 11076396, 14579113 Closed in the default model.

1407. MAR06208
   glutathionyl-leukotriene C4 [cytosol] + HCO3- [cytosol] + prostaglandin H2 [extracellular] => glutathionyl-leukotriene C4 [extracellular] + HCO3- [extracellular] + prostaglandin H2 [cytosol]
   Genes: SLCO1B1
   Evidence: PMID 14579113, 11076396 Closed in the default model.

1408. MAR06273
   prostaglandin H2 [cytosol] => prostaglandin H2 [extracellular]
   Genes: SLC22A10
   Evidence: PMID 12883891, 12856180, 11023036, 1554704, 18021224, 4553030, 793184, 8725559, 8781017, 12739169 Closed in the default model.

1409. MAR06209
   HCO3- [cytosol] + prostaglandin H2 [extracellular] + S-glutathionyl-2-4-dinitrobenzene [cytosol] => HCO3- [extracellular] + prostaglandin H2 [cytosol] + S-glutathionyl-2-4-dinitrobenzene [extracellular]
   Genes: SLCO1B1
   Evidence: PMID 14579113, 11076396 Closed in the default model.

1410. MAR01311
   prostaglandin H2 [cytosol] => prostaglandin H2 [endoplasmic reticulum] Closed in the default model.

1411. MAR06210
   HCO3- [cytosol] + prostaglandin H2 [extracellular] + S-glutathionyl-ethacrynic acid [cytosol] => HCO3- [extracellular] + prostaglandin H2 [cytosol] + S-glutathionyl-ethacrynic acid [extracellular]
   Genes: SLCO1B1
   Evidence: PMID 14579113, 11076396 Closed in the default model.

1412. MAR06239
   GSH [cytosol] + HCO3- [cytosol] + prostaglandin H2 [extracellular] => GSH [extracellular] + HCO3- [extracellular] + prostaglandin H2 [cytosol]
   Genes: SLCO2A1
   Evidence: PMID 11076394, 11076396, 14579113 Closed in the default model.

1413. MAR08936
   HCO3- [cytosol] + prostaglandin H2 [extracellular] => HCO3- [extracellular] + prostaglandin H2 [cytosol]
   Genes: SLCO2A1 Closed in the default model.

1414. MAR06211
   glutathionyl-leukotriene C4 [cytosol] + HCO3- [cytosol] + prostaglandin I2 [extracellular] => glutathionyl-leukotriene C4 [extracellular] + HCO3- [extracellular] + prostaglandin I2 [cytosol]
   Genes: SLCO1B1
   Evidence: PMID 14579113, 11076396 Closed in the default model.

1415. MAR06274
   prostaglandin I2 [cytosol] => prostaglandin I2 [extracellular]
   Genes: SLC22A10
   Evidence: PMID 12883891, 12856180, 11023036, 1554704, 18021224, 4553030, 793184, 8725559, 8781017, 12739169 Closed in the default model.

1416. MAR06212
   HCO3- [cytosol] + prostaglandin I2 [extracellular] + S-glutathionyl-2-4-dinitrobenzene [cytosol] => HCO3- [extracellular] + prostaglandin I2 [cytosol] + S-glutathionyl-2-4-dinitrobenzene [extracellular]
   Genes: SLCO1B1
   Evidence: PMID 14579113, 11076396 Closed in the default model.

1417. MAR01309
   prostaglandin I2 [cytosol] => prostaglandin I2 [endoplasmic reticulum] Closed in the default model.

1418. Formation of Prostaglandin I2
   prostaglandin I2 => 15-Keto-Prostaglandin F2A  (cytosol)
   Evidence: PMID 21962087 Closed in the default model.

1419. MAR06213
   HCO3- [cytosol] + prostaglandin I2 [extracellular] + S-glutathionyl-ethacrynic acid [cytosol] => HCO3- [extracellular] + prostaglandin I2 [cytosol] + S-glutathionyl-ethacrynic acid [extracellular]
   Genes: SLCO1B1
   Evidence: PMID 14579113, 11076396 Closed in the default model.

1420. MAR06240
   GSH [cytosol] + HCO3- [cytosol] + prostaglandin I2 [extracellular] => GSH [extracellular] + HCO3- [extracellular] + prostaglandin I2 [cytosol]
   Genes: SLCO2A1
   Evidence: PMID 11076394, 11076396, 14579113 Closed in the default model.

1421. MAR08937
   HCO3- [cytosol] + prostaglandin I2 [extracellular] => HCO3- [extracellular] + prostaglandin I2 [cytosol] Closed in the default model.

1422. Resistance-Nodulation-Cell Division (Rnd) Tcdb:2.A.60.1.14
   glutathionyl-leukotriene C4 [cytosol] + HCO3- [cytosol] + Chenodeoxycholate [extracellular] => glutathionyl-leukotriene C4 [extracellular] + HCO3- [extracellular] + Chenodeoxycholate [cytosol]
   Genes: SLCO1A2
   Evidence: PMID 11076394, 11076396, 14579113 Closed in the default model.

1423. ATP-Binding Cassette (ABC) Tcdb:3.A.1.208.2
   ATP [cytosol] + H2O [cytosol] + Chenodeoxycholate [cytosol] => ADP [cytosol] + H+ [cytosol] + Pi [cytosol] + Chenodeoxycholate [extracellular]
   Genes: ABCC2
   Evidence: PMID 14716480, 15209530, 15297262 Closed in the default model.

1424. Glycoside-Pentoside-Hexuronide (Gph):Cation Symporter Tcdb:2.A.28.1.1
   2 Na+ [extracellular] + Chenodeoxycholate [extracellular] => 2 Na+ [cytosol] + Chenodeoxycholate [cytosol]
   Genes: SLC10A1
   Evidence: PMID 11076396, 11819755, 17404808, 6384004 Closed in the default model.

1425. Facilitated Diffusion
   Chenodeoxycholate [cytosol] => Chenodeoxycholate [endoplasmic reticulum]
   Evidence: PMID 15975683 Closed in the default model.

1426. Formation of Sulfochenodeoxycholate
   PAPS + Chenodeoxycholate => H+ + PAP + sulfochenodeoxycholate  (cytosol)
   Genes: SULT2A1
   Evidence: PMID 19131563, 16949895 Closed in the default model.

1427. Resistance-Nodulation-Cell Division (Rnd) Tcdb:2.A.60.1.14
   HCO3- [cytosol] + S-glutathionyl-2-4-dinitrobenzene [cytosol] + Chenodeoxycholate [extracellular] => HCO3- [extracellular] + S-glutathionyl-2-4-dinitrobenzene [extracellular] + Chenodeoxycholate [cytosol]
   Genes: SLCO1A2
   Evidence: PMID 11076394, 11076396, 14579113

1428. Resistance-Nodulation-Cell Division (Rnd) Tcdb:2.A.60.1.14
   HCO3- [cytosol] + S-glutathionyl-ethacrynic acid [cytosol] + Chenodeoxycholate [extracellular] => HCO3- [extracellular] + S-glutathionyl-ethacrynic acid [extracellular] + Chenodeoxycholate [cytosol]
   Genes: SLCO1A2
   Evidence: PMID 11076394, 11076396, 14579113 Closed in the default model.

1429. Resistance-Nodulation-Cell Division (Rnd) Tcdb:2.A.60.1.5
   glutathionyl-leukotriene C4 [cytosol] + HCO3- [cytosol] + 10-HETE [extracellular] => 10-HETE [cytosol] + glutathionyl-leukotriene C4 [extracellular] + HCO3- [extracellular]
   Genes: SLCO1B1
   Evidence: PMID 11076396, 14579113 Closed in the default model.

1430. Transport of W-Hydroxyl Arachidonic Acid, Active Transport
   10-HETE [cytosol] + ATP [cytosol] + H2O [cytosol] => ADP [cytosol] + H+ [cytosol] + Pi [cytosol] + 10-HETE [extracellular]
   Evidence: PMID 24653705, 9831619, 5555776, 23104810 Closed in the default model.

1431. Resistance-Nodulation-Cell Division (Rnd) Tcdb:2.A.60.1.5
   HCO3- [cytosol] + S-glutathionyl-2-4-dinitrobenzene [cytosol] + 10-HETE [extracellular] => 10-HETE [cytosol] + HCO3- [extracellular] + S-glutathionyl-2-4-dinitrobenzene [extracellular]
   Genes: SLCO1B1
   Evidence: PMID 11076396, 14579113 Closed in the default model.

1432. Transport of W-Hydroxyl Arachidonic Acid, Diffusion
   10-HETE [cytosol] <=> 10-HETE [extracellular]

1433. Resistance-Nodulation-Cell Division (Rnd) Tcdb:2.A.60.1.5
   HCO3- [cytosol] + S-glutathionyl-ethacrynic acid [cytosol] + 10-HETE [extracellular] => 10-HETE [cytosol] + HCO3- [extracellular] + S-glutathionyl-ethacrynic acid [extracellular]
   Genes: SLCO1B1
   Evidence: PMID 11076396, 14579113 Closed in the default model.

1434. Resistance-Nodulation-Cell Division (Rnd) Tcdb:2.A.60.1.2
   GSH [cytosol] + HCO3- [cytosol] + 10-HETE [extracellular] => 10-HETE [cytosol] + GSH [extracellular] + HCO3- [extracellular]
   Genes: SLCO2A1
   Evidence: PMID 11076394, 11076396, 14579113 Closed in the default model.

1435. Organic Anion Transporter 5 Utilized Transport
   10-HETE [extracellular] => 10-HETE [cytosol]
   Genes: SLC22A10
   Evidence: PMID 11023036, 12739169, 12856180, 12883891, 1554704, 18021224, 4553030, 793184, 8725559, 8781017 Closed in the default model.

1436. MAR04862
   Pi [mitochondria] + succinate [cytosol] => Pi [cytosol] + succinate [mitochondria]
   Genes: SLC25A10
   Evidence: PMID 14598172, 10585886, 4424886, 4441366, 5099217, 8329439

1437. MAR06987
   succinate [cytosol] <=> succinate [peroxisome]

1438. MAR05292
   acetate [cytosol] => acetate [mitochondria]
   Genes: SLC16A12 or SLC16A9 or SLC16A13
   Evidence: PMID 11004451, 911815 Closed in the default model.

1439. Acetate Mitochondrial Transport via Proton Symport, EC 2.1.1.4
   acetate [cytosol] + H+ [cytosol] <=> acetate [mitochondria] + H+ [mitochondria]
   Evidence: PMID 10198029, 15755952

1440. MAR09679
   acetate [peroxisome] <=> acetate [cytosol]

1441. MAR08496
   acetate [cytosol] <=> acetate [Golgi apparatus]
   Genes: SLC16A12 or SLC16A9 or SLC16A13

1442. Acetoacetate Intracellular Transport Unknown Mechanism, EC 2.3.1.16
   acetoacetate [cytosol] <=> acetoacetate [peroxisome]

1443. MAR05016
   (R)-3-hydroxybutanoate [cytosol] + H+ [cytosol] => (R)-3-hydroxybutanoate [mitochondria] + H+ [mitochondria]
   Genes: SLC16A1
   Evidence: PMID 12739169, 18305372

1444. MAR05015
   (R)-3-hydroxybutanoate [mitochondria] + H+ [inner mitochondria] => (R)-3-hydroxybutanoate [cytosol] + H+ [mitochondria]

1445. Transport of L-2-Aminoadipate
   L-2-aminoadipate [extracellular] <=> L-2-aminoadipate [cytosol]

1446. MAR05442
   ATP [cytosol] + GSH [cytosol] + H2O [cytosol] => ADP [cytosol] + GSH [extracellular] + H+ [cytosol] + Pi [cytosol]
   Genes: ABCC5 Closed in the default model.

1447. MAR06231
   GSH [cytosol] + HCO3- [cytosol] + prostaglandin D2 [extracellular] => GSH [extracellular] + HCO3- [extracellular] + prostaglandin D2 [cytosol]
   Genes: SLCO2A1
   Evidence: PMID 11076394, 11076396, 14579113 Closed in the default model.

1448. MAR06236
   GSH [cytosol] + HCO3- [cytosol] + prostaglandin F2alpha [extracellular] => GSH [extracellular] + HCO3- [extracellular] + prostaglandin F2alpha [cytosol]
   Genes: SLCO2A1
   Evidence: PMID 11076394, 11076396, 14579113 Closed in the default model.

1449. MAR04940
   GSH [cytosol] + Pi [mitochondria] => GSH [mitochondria] + Pi [cytosol]
   Genes: SLC25A10
   Evidence: PMID 15845418, 16600197, 9639574

1450. MAR09014
   GSH [cytosol] => GSH [peroxisome]

1451. MAR01035
   GSH [cytosol] <=> GSH [endoplasmic reticulum]

1452. Utilized Transport, EC 1.8.1.9
   GSH [cytosol] => GSH [extracellular]
   Evidence: PMID 15845416 Closed in the default model.

1453. MAR08660
   cholate [extracellular] + 2 Na+ [extracellular] => cholate [cytosol] + 2 Na+ [cytosol]
   Genes: SLC10A1 or SLC10A2 Closed in the default model.

1454. MAR01666, EC 6.2.1.7
   cholate [mitochondria] => cholate [cytosol]
   Genes: SLC27A5 or SLC27A2
   Evidence: PMID 12543708

1455. MAR01679
   5beta-cholestane-3alpha,7alpha-diol [cytosol] => 5beta-cholestane-3alpha,7alpha-diol [mitochondria]
   Evidence: PMID 12543708 Closed in the default model.

1456. MAR01694, EC 2.3.1.176, 2.3.1.16
   3alpha,7alpha-dihydroxy-5beta-cholestanate [cytosol] <=> 3alpha,7alpha-dihydroxy-5beta-cholestanate [mitochondria]
   Genes: ACAA1 or HADHB or MYO5B or ACAA2
   Evidence: PMID 12543708

1457. Lipid, Flip-Flop Intracellular Transport, EC 4.1.1.34
   3alpha,7alpha-dihydroxy-5beta-cholestanate [mitochondria] <=> 3alpha,7alpha-dihydroxy-5beta-cholestanate [peroxisome]
   Evidence: PMID 12840657

1458. MAR01695
   3alpha,7alpha-dihydroxy-5beta-cholestanate [cytosol] <=> 3alpha,7alpha-dihydroxy-5beta-cholestanate [endoplasmic reticulum]
   Evidence: PMID 12543708

1459. MAR01696
   3alpha,7alpha-dihydroxy-5beta-cholestanate [cytosol] + ATP [cytosol] + H2O [cytosol] => 3alpha,7alpha-dihydroxy-5beta-cholestanate [peroxisome] + ADP [cytosol] + H+ [cytosol] + Pi [cytosol]
   Genes: ABCD3
   Evidence: PMID 17173541

1460. MAR01701
   25(R)DHCA-CoA [cytosol] <=> 25(R)DHCA-CoA [peroxisome]
   Evidence: PMID 12543708

1461. MAR01702
   25(R)DHCA-CoA [endoplasmic reticulum] + 2 ATP [endoplasmic reticulum] + 2 H2O [endoplasmic reticulum] => 25(R)DHCA-CoA [peroxisome] + 2 ADP [endoplasmic reticulum] + 2 H+ [endoplasmic reticulum] + 2 Pi [endoplasmic reticulum]
   Evidence: PMID 12543708, 17034878 Closed in the default model.

1462. MAR01717
   chenodeoxycholoyl-CoA [cytosol] <=> chenodeoxycholoyl-CoA [peroxisome]
   Evidence: PMID 10884298, 6469982

1463. MAR01725
   chenodeoxycholoyl-CoA [cytosol] <=> chenodeoxycholoyl-CoA [endoplasmic reticulum]
   Evidence: PMID 10884298, 6469982

1464. MAR01744
   5beta-cholestan-3alpha,7alpha,12alpha,24(S)-tetrol [cytosol] => 5beta-cholestan-3alpha,7alpha,12alpha,24(S)-tetrol [mitochondria]
   Evidence: PMID 12543708

1465. MAR01745
   5beta-cholestan-3alpha,7alpha,24(S)-triol [cytosol] => 5beta-cholestan-3alpha,7alpha,24(S)-triol [mitochondria]
   Evidence: PMID 12543708

1466. MAR01752
   tetraHCA [mitochondria] => tetraHCA [cytosol]
   Evidence: PMID 12543708

1467. MAR01753
   3,7,24THCA [mitochondria] => 3,7,24THCA [cytosol]
   Evidence: PMID 12543708

1468. MAR01758
   25(R)TetraHCA-CoA [cytosol] => 25(R)TetraHCA-CoA [peroxisome]
   Evidence: PMID 12543708

1469. MAR01759
   3,7,24THCA-CoA [cytosol] => 3,7,24THCA-CoA [peroxisome]
   Evidence: PMID 12543708

1470. MAR01764
   27-hydroxycholesterol [cytosol] => 27-hydroxycholesterol [mitochondria] Closed in the default model.

1471. MAR01772
   5beta-cholestane-3alpha,7alpha,12alpha,26-tetrol [cytosol] => 5beta-cholestane-3alpha,7alpha,12alpha,26-tetrol [mitochondria]
   Evidence: PMID 12543708 Closed in the default model.

1472. MAR01774
   5beta-cholestane-3alpha,7alpha,26-triol [cytosol] => 5beta-cholestane-3alpha,7alpha,26-triol [mitochondria]
   Evidence: PMID 12543708 Closed in the default model.

1473. MAR01854
   chenodiol [cytosol] <=> chenodiol [endoplasmic reticulum]
   Evidence: PMID 15975683

1474. MAR01857
   2 ATP [peroxisome] + 2 H2O [peroxisome] + taurocholate [peroxisome] => 2 ADP [peroxisome] + 2 H+ [peroxisome] + 2 Pi [peroxisome] + taurocholate [extracellular]
   Evidence: PMID 12663868, 14716480, 15209530, 15297262, 1599411, 17416343, 9068608 Closed in the default model.

1475. MAR01855
   Na+ [extracellular] + taurocholate [extracellular] => Na+ [cytosol] + taurocholate [cytosol]
   Genes: SLC10A1
   Evidence: PMID 6469982 Closed in the default model.

1476. Bile Acid Intracellular Transport, EC 6.2.1.5
   taurocholate [extracellular] => taurocholate [cytosol] Closed in the default model.

1477. Bile Acid Transport by ABCa8
   ATP [cytosol] + H2O [cytosol] + taurocholate [extracellular] => ADP [cytosol] + H+ [cytosol] + Pi [cytosol] + taurocholate [cytosol]
   Genes: ABCA8 Closed in the default model.

1478. MAR01861
   2 ATP [peroxisome] + 2 H2O [peroxisome] + taurochenodeoxycholate [peroxisome] => 2 ADP [peroxisome] + 2 H+ [peroxisome] + 2 Pi [peroxisome] + taurochenodeoxycholate [extracellular]
   Evidence: PMID 15297262, 17416343 Closed in the default model.

1479. Bile Acid Intracellular Transport, EC 4.2.1.17
   taurochenodeoxycholate [extracellular] => taurochenodeoxycholate [cytosol] Closed in the default model.

1480. MAR04271, EC 1.6.1.1, 1.6.1.2
   NADH [mitochondria] + NADP+ [mitochondria] + H+ [inner mitochondria] => H+ [mitochondria] + NAD+ [mitochondria] + NADPH [mitochondria]
   Genes: NNT
   Evidence: PMID 10216162, 12223207

1481. MAR00004
   1-acylglycerol-chylomicron pool [extracellular] => 1-acylglycerol-chylomicron pool [cytosol] Closed in the default model.

1482. MAR00015
   NEFA blood pool in => 0.0048 (10Z)-heptadecenoic acid + 0.0016 (11Z,14Z)-eicosadienoic acid + 0.0016 (11Z,14Z,17Z)-eicosatrienoic acid + 0.0001 (13Z)-eicosenoic acid + 0.0001 (13Z)-octadecenoic acid + 0.0001 (13Z,16Z)-docosadienoic acid + 0.0001 (4Z,7Z,10Z,13Z,16Z)-DPA + 0.0001 (6Z,9Z)-octadecadienoic acid + 0.0001 (6Z,9Z,12Z,15Z,18Z)-TPA + 0.0001 (6Z,9Z,12Z,15Z,18Z,21Z)-THA + 0.0001 (7Z)-octadecenoic acid + 0.0001 (7Z)-tetradecenoic acid + 0.0001 (9E)-tetradecenoic acid + 0.0001 (9Z,12Z,15Z,18Z)-TTA + 0.0001 (9Z,12Z,15Z,18Z,21Z)-TPA + 0.0001 10,13,16,19-docosatetraenoic acid + 0.0001 10,13,16-docosatriynoic acid + 0.0001 12,15,18,21-tetracosatetraenoic acid + 0.0001 13,16,19-docosatrienoic acid + 0.0001 7-palmitoleic acid + 0.0001 8,11-eicosadienoic acid + 0.0001 9-eicosenoic acid + 0.0001 9-heptadecylenic acid + 0.0017 adrenic acid + 0.0137 arachidonate + 0.0007 behenic acid + 0.0005 cerotic acid + 0.0001 cis-cetoleic acid + 0.0002 cis-erucic acid + 0.0001 cis-gondoic acid + 0.0001 cis-vaccenic acid + 0.0046 DHA + 0.0025 dihomo-gamma-linolenate + 0.0019 DPA + 0.0011 eicosanoate + 0.0001 elaidate + 0.002 EPA + 0.0048 gamma-linolenate + 0.0001 henicosanoic acid + 0.0034 lauric acid + 0.0012 lignocerate + 0.071 linoleate + 0.0005 linolenate + 0.0056 margaric acid + 0.0005 mead acid + 0.0283 myristic acid + 0.0003 nervonic acid + 0.0001 nonadecylic acid + 0.3746 oleate + 0.0001 omega-3-arachidonic acid + 0.2949 palmitate + 0.0686 palmitolate + 0.003 pentadecylic acid + 0.0001 physeteric acid + 0.1031 stearate + 0.0001 stearidonic acid + 0.0002 tricosanoic acid + 0.0001 tridecylic acid + 0.0001 ximenic acid  (extracellular) Closed in the default model.

1483. MAR00240
   (10Z)-heptadecenoic acid [extracellular] => (10Z)-heptadecenoic acid [cytosol]
   Genes: SLC27A6 or FABP3 or SLC27A1 or CD36 or SLC27A3 or FABP2 or FABP1 or FABP7 or FABP5 or SLC27A4 or FABP6 or FABP4 or FABP12 or FABP9

1484. MAR00243
   (10Z)-heptadecenoic acid [cytosol] + ATP [cytosol] + H2O [cytosol] => (10Z)-heptadecenoic acid [extracellular] + ADP [cytosol] + H+ [cytosol] + Pi [cytosol]
   Genes: ABCA1

1485. MAR00428
   (11Z,14Z)-eicosadienoic acid [extracellular] => (11Z,14Z)-eicosadienoic acid [cytosol]
   Genes: SLC27A6 or FABP3 or SLC27A1 or CD36 or SLC27A3 or FABP2 or FABP1 or FABP7 or FABP5 or SLC27A4 or FABP6 or FABP4 or FABP12 or FABP9

1486. MAR00431
   (11Z,14Z)-eicosadienoic acid [cytosol] + ATP [cytosol] + H2O [cytosol] => (11Z,14Z)-eicosadienoic acid [extracellular] + ADP [cytosol] + H+ [cytosol] + Pi [cytosol]
   Genes: ABCA1

1487. MAR00380
   (11Z,14Z,17Z)-eicosatrienoic acid [extracellular] => (11Z,14Z,17Z)-eicosatrienoic acid [cytosol]
   Genes: SLC27A6 or FABP3 or SLC27A1 or CD36 or SLC27A3 or FABP2 or FABP1 or FABP7 or FABP5 or SLC27A4 or FABP6 or FABP4 or FABP12 or FABP9

1488. MAR00383
   (11Z,14Z,17Z)-eicosatrienoic acid [cytosol] + ATP [cytosol] + H2O [cytosol] => (11Z,14Z,17Z)-eicosatrienoic acid [extracellular] + ADP [cytosol] + H+ [cytosol] + Pi [cytosol]
   Genes: ABCA1

1489. MAR00288
   (13Z)-eicosenoic acid [extracellular] => (13Z)-eicosenoic acid [cytosol]
   Genes: SLC27A6 or FABP3 or SLC27A1 or CD36 or SLC27A3 or FABP2 or FABP1 or FABP7 or FABP5 or SLC27A4 or FABP6 or FABP4 or FABP12 or FABP9

1490. MAR00291
   (13Z)-eicosenoic acid [cytosol] + ATP [cytosol] + H2O [cytosol] => (13Z)-eicosenoic acid [extracellular] + ADP [cytosol] + H+ [cytosol] + Pi [cytosol]
   Genes: ABCA1

1491. MAR00254
   (13Z)-octadecenoic acid [extracellular] => (13Z)-octadecenoic acid [cytosol]
   Genes: SLC27A6 or FABP3 or SLC27A1 or CD36 or SLC27A3 or FABP2 or FABP1 or FABP7 or FABP5 or SLC27A4 or FABP6 or FABP4 or FABP12 or FABP9 Closed in the default model.

1492. MAR00257
   (13Z)-octadecenoic acid [cytosol] + ATP [cytosol] + H2O [cytosol] => (13Z)-octadecenoic acid [extracellular] + ADP [cytosol] + H+ [cytosol] + Pi [cytosol]
   Genes: ABCA1

1493. MAR00432
   (13Z,16Z)-docosadienoic acid [extracellular] => (13Z,16Z)-docosadienoic acid [cytosol]
   Genes: SLC27A6 or FABP3 or SLC27A1 or CD36 or SLC27A3 or FABP2 or FABP1 or FABP7 or FABP5 or SLC27A4 or FABP6 or FABP4 or FABP12 or FABP9

1494. MAR00435
   (13Z,16Z)-docosadienoic acid [cytosol] + ATP [cytosol] + H2O [cytosol] => (13Z,16Z)-docosadienoic acid [extracellular] + ADP [cytosol] + H+ [cytosol] + Pi [cytosol]
   Genes: ABCA1

1495. MAR00424
   (4Z,7Z,10Z,13Z,16Z)-DPA [extracellular] => (4Z,7Z,10Z,13Z,16Z)-DPA [cytosol]
   Genes: SLC27A6 or FABP3 or SLC27A1 or CD36 or SLC27A3 or FABP2 or FABP1 or FABP7 or FABP5 or SLC27A4 or FABP6 or FABP4 or FABP12 or FABP9

1496. MAR00427
   (4Z,7Z,10Z,13Z,16Z)-DPA [cytosol] + ATP [cytosol] + H2O [cytosol] => (4Z,7Z,10Z,13Z,16Z)-DPA [extracellular] + ADP [cytosol] + H+ [cytosol] + Pi [cytosol]
   Genes: ABCA1

1497. MAR00274
   (6Z,9Z)-octadecadienoic acid [extracellular] => (6Z,9Z)-octadecadienoic acid [cytosol]
   Genes: SLC27A6 or FABP3 or SLC27A1 or CD36 or SLC27A3 or FABP2 or FABP1 or FABP7 or FABP5 or SLC27A4 or FABP6 or FABP4 or FABP12 or FABP9 Closed in the default model.

1498. MAR00277
   (6Z,9Z)-octadecadienoic acid [cytosol] + ATP [cytosol] + H2O [cytosol] => (6Z,9Z)-octadecadienoic acid [extracellular] + ADP [cytosol] + H+ [cytosol] + Pi [cytosol]
   Genes: ABCA1

1499. MAR00420
   (6Z,9Z,12Z,15Z,18Z)-TPA [extracellular] => (6Z,9Z,12Z,15Z,18Z)-TPA [cytosol]
   Genes: SLC27A6 or FABP3 or SLC27A1 or CD36 or SLC27A3 or FABP2 or FABP1 or FABP7 or FABP5 or SLC27A4 or FABP6 or FABP4 or FABP12 or FABP9

1500. MAR00423
   (6Z,9Z,12Z,15Z,18Z)-TPA [cytosol] + ATP [cytosol] + H2O [cytosol] => (6Z,9Z,12Z,15Z,18Z)-TPA [extracellular] + ADP [cytosol] + H+ [cytosol] + Pi [cytosol]
   Genes: ABCA1

1501. MAR00372
   (6Z,9Z,12Z,15Z,18Z,21Z)-THA [extracellular] => (6Z,9Z,12Z,15Z,18Z,21Z)-THA [cytosol]
   Genes: SLC27A6 or FABP3 or SLC27A1 or CD36 or SLC27A3 or FABP2 or FABP1 or FABP7 or FABP5 or SLC27A4 or FABP6 or FABP4 or FABP12 or FABP9

1502. MAR00375
   (6Z,9Z,12Z,15Z,18Z,21Z)-THA [cytosol] + ATP [cytosol] + H2O [cytosol] => (6Z,9Z,12Z,15Z,18Z,21Z)-THA [extracellular] + ADP [cytosol] + H+ [cytosol] + Pi [cytosol]
   Genes: ABCA1

1503. MAR00270
   (7Z)-octadecenoic acid [extracellular] => (7Z)-octadecenoic acid [cytosol]
   Genes: SLC27A6 or FABP3 or SLC27A1 or CD36 or SLC27A3 or FABP2 or FABP1 or FABP7 or FABP5 or SLC27A4 or FABP6 or FABP4 or FABP12 or FABP9

1504. MAR00273
   (7Z)-octadecenoic acid [cytosol] + ATP [cytosol] + H2O [cytosol] => (7Z)-octadecenoic acid [extracellular] + ADP [cytosol] + H+ [cytosol] + Pi [cytosol]
   Genes: ABCA1

1505. MAR00203
   (7Z)-tetradecenoic acid [extracellular] => (7Z)-tetradecenoic acid [cytosol]
   Genes: SLC27A6 or FABP3 or SLC27A1 or CD36 or SLC27A3 or FABP2 or FABP1 or FABP7 or FABP5 or SLC27A4 or FABP6 or FABP4 or FABP12 or FABP9

1506. MAR00207
   (7Z)-tetradecenoic acid [cytosol] + ATP [cytosol] + H2O [cytosol] => (7Z)-tetradecenoic acid [extracellular] + ADP [cytosol] + H+ [cytosol] + Pi [cytosol]
   Genes: ABCA1

1507. MAR00199
   (9E)-tetradecenoic acid [extracellular] => (9E)-tetradecenoic acid [cytosol]
   Genes: SLC27A6 or FABP3 or SLC27A1 or CD36 or SLC27A3 or FABP2 or FABP1 or FABP7 or FABP5 or SLC27A4 or FABP6 or FABP4 or FABP12 or FABP9 Closed in the default model.

1508. MAR00202
   (9E)-tetradecenoic acid [cytosol] + ATP [cytosol] + H2O [cytosol] => (9E)-tetradecenoic acid [extracellular] + ADP [cytosol] + H+ [cytosol] + Pi [cytosol]
   Genes: ABCA1

1509. MAR00416
   (9Z,12Z,15Z,18Z)-TTA [extracellular] => (9Z,12Z,15Z,18Z)-TTA [cytosol]
   Genes: SLC27A6 or FABP3 or SLC27A1 or CD36 or SLC27A3 or FABP2 or FABP1 or FABP7 or FABP5 or SLC27A4 or FABP6 or FABP4 or FABP12 or FABP9

1510. MAR00419
   (9Z,12Z,15Z,18Z)-TTA [cytosol] + ATP [cytosol] + H2O [cytosol] => (9Z,12Z,15Z,18Z)-TTA [extracellular] + ADP [cytosol] + H+ [cytosol] + Pi [cytosol]
   Genes: ABCA1

1511. MAR00368
   (9Z,12Z,15Z,18Z,21Z)-TPA [extracellular] => (9Z,12Z,15Z,18Z,21Z)-TPA [cytosol]
   Genes: SLC27A6 or FABP3 or SLC27A1 or CD36 or SLC27A3 or FABP2 or FABP1 or FABP7 or FABP5 or SLC27A4 or FABP6 or FABP4 or FABP12 or FABP9

1512. MAR00371
   (9Z,12Z,15Z,18Z,21Z)-TPA [cytosol] + ATP [cytosol] + H2O [cytosol] => (9Z,12Z,15Z,18Z,21Z)-TPA [extracellular] + ADP [cytosol] + H+ [cytosol] + Pi [cytosol]
   Genes: ABCA1

1513. MAR00388
   10,13,16,19-docosatetraenoic acid [extracellular] => 10,13,16,19-docosatetraenoic acid [cytosol]
   Genes: SLC27A6 or FABP3 or SLC27A1 or CD36 or SLC27A3 or FABP2 or FABP1 or FABP7 or FABP5 or SLC27A4 or FABP6 or FABP4 or FABP12 or FABP9

1514. MAR00391
   10,13,16,19-docosatetraenoic acid [cytosol] + ATP [cytosol] + H2O [cytosol] => 10,13,16,19-docosatetraenoic acid [extracellular] + ADP [cytosol] + H+ [cytosol] + Pi [cytosol]
   Genes: ABCA1

1515. MAR00436
   10,13,16-docosatriynoic acid [extracellular] => 10,13,16-docosatriynoic acid [cytosol]
   Genes: SLC27A6 or FABP3 or SLC27A1 or CD36 or SLC27A3 or FABP2 or FABP1 or FABP7 or FABP5 or SLC27A4 or FABP6 or FABP4 or FABP12 or FABP9

1516. MAR00439
   10,13,16-docosatriynoic acid [cytosol] + ATP [cytosol] + H2O [cytosol] => 10,13,16-docosatriynoic acid [extracellular] + ADP [cytosol] + H+ [cytosol] + Pi [cytosol]
   Genes: ABCA1

1517. MAR00392
   12,15,18,21-tetracosatetraenoic acid [extracellular] => 12,15,18,21-tetracosatetraenoic acid [cytosol]
   Genes: SLC27A6 or FABP3 or SLC27A1 or CD36 or SLC27A3 or FABP2 or FABP1 or FABP7 or FABP5 or SLC27A4 or FABP6 or FABP4 or FABP12 or FABP9